Pathway: Degradation of aromatic compounds - Peptoclostridium acidaminophilum
KEGG pathway eac01220
Organism: Peptoclostridium acidaminophilum (Prokaryotes > Bacteria > Clostridia > Peptoclostridium)
Genes are placed on KEGG's reference pathway by orthology. The organism may not use every step.
Class: Pathway map

Microorganisms are known to be capable of degrading diverse chemical substances including man-made chemicals in the environment that are mostly aromatic compounds. This diagram illustrates combination patterns of reaction modules for biodegradation of aromatic compounds, consisting of three main types of ring dihydroxylation modules, followed by meta- or ortho-cleavage modules, together with an optional preprocessing module for converting methyl group to carboxyl group on the aromatic ring.

## Reactions
Acetaldehyde => Acetyl-CoA. Acetaldehyde + CoA + NAD+ <=> Acetyl-CoA + NADH + H+ (R00228, EC 1.2.1.10). Catalysed by acetaldehyde dehydrogenase / alcohol dehydrogenase: adhE (EAL2_c09080).
1-Hydroxymethylnaphthalene => 1-Naphthaldehyde. 1-Hydroxymethylnaphthalene + NAD+ <=> 1-Naphthaldehyde + NADH + H+ (R06917, EC 1.1.1.1). Catalysed by acetaldehyde dehydrogenase / alcohol dehydrogenase: adhE.
(2-Naphthyl)methanol => 2-Naphthaldehyde. (2-Naphthyl)methanol + NAD+ <=> 2-Naphthaldehyde + NADH + H+ (R06927, EC 1.1.1.1). Catalysed by acetaldehyde dehydrogenase / alcohol dehydrogenase: adhE.
